BiGGr 562_13775: Anaplerotic Reactions
Organism: Escherichia coli (genome 562.13775)
8 reactions and 11 genes.
The model file names no subsystems; reactions are grouped by the subsystem or pathway that their identifiers have in BiGG, VMH, KEGG or MetaCyc, so a group may be only a fragment of its pathway.

1. Isocitrate lyase, EC 4.1.3.1
   isocitrate(3-) -> glyoxylate + succinate(2-)  (cytosol)
   Genes: MHMAGNFE_02729

2. malate synthase, EC 2.3.3.9
   acetyl-CoA(4-) + glyoxylate + H2O -> coenzyme A(4-) + hydron + (S)-malate(2-)  (cytosol)
   Genes: MHMAGNFE_02728 or MHMAGNFE_01621

3. malic enzyme (NAD), EC 1.1.1.38, 1.1.1.39
   (S)-malate(2-) + NAD(1-) -> CO2 + NADH(2-) + pyruvate  (cytosol)
   Genes: MHMAGNFE_00020

4. malic enzyme (NADP), EC 1.1.1.40
   (S)-malate(2-) + NADP(3-) -> CO2 + NADPH(4-) + pyruvate  (cytosol)
   Genes: MHMAGNFE_01045

5. inorganic triphosphatase, EC 3.6.1.25
   H2O + triphosphate(4-) -> hydron + phosphate + diphosphate(3-)  (cytosol)
   Genes: MHMAGNFE_01090 or MHMAGNFE_01361 or MHMAGNFE_01698

6. inorganic diphosphatase
   H2O + diphosphate(3-) -> hydron + 2 phosphate  (cytosol)
   Genes: MHMAGNFE_01361 or MHMAGNFE_01090 or MHMAGNFE_02948

7. phosphoenolpyruvate carboxykinase, EC 4.1.1.49
   ATP(4-) + oxaloacetate(2-) -> ADP(3-) + CO2 + phosphonatoenolpyruvate  (cytosol)
   Genes: MHMAGNFE_02028

8. phosphoenolpyruvate carboxylase, EC 4.1.1.31
   CO2 + H2O + phosphonatoenolpyruvate -> hydron + oxaloacetate(2-) + phosphate  (cytosol)
   Genes: MHMAGNFE_02668